Steroid metabolism in Escherichia coli KTE157
Subsystem of AGORA2 Escherichia coli KTE157, a genome-scale metabolic model of Escherichia coli KTE157, version 2.01. It holds 5 reactions and 7 genes.

1. Acetyl-CoA:cortisol O-acetyltransferase (ACCOACORAT)
   Acetyl-CoA + cortisol <=> CoA + Hydrocortisone acetate  (cytosol)
   Genes: WP_001540075.1

2. 3alpha,7alpha,24-trihydroxy-5beta-cholestanoyl-CoA oxidoreductase (NAD) (CE5166OR)
   25(S)-trihydroxycoprostanoyl-CoA + NAD+ <=> 3a,7a-Dihydroxy-5b-24-oxocholestanoyl-CoA + H+ + NADH  (cytosol)
   Genes: WKC_RS12460 or WKC_RS04780

3. 11-Deoxycorticosterone ketol-isomerase (DOCTNKI)
   11-deoxycorticosterone <=> 20-Hydroxy-3-oxopregn-4-en-21-al  (cytosol)
   Genes: WKC_RS10460 or WP_000724164.1

4. 20Alpha-Hydroxycholesterol, Hydrogen-Donor:Oxygen Oxidoreductase (17-Alpha-Hydroxylating) (HMR_1933), EC 1.14.99.9
   20-hydroxycholesterol + H+ + NADPH + O2 => 17Alpha,20Alpha-Dihydroxycholesterol + H2O + NADP+  (cytosol)
   Genes: WP_000105636.1
   KEGG R04853

5. Steryl-Sulfatase (STS1), EC 3.1.6.2
   3beta-hydroxyandrost-5-en-17-one 3-sulfate(1-) + H2O => 3beta-hydroxyandrost-5-en-17-one + H+ + sulfate  (cytosol)
   Genes: WKC_RS05655
   KEGG R03404; MetaNetX MNXR104605

Genes: WP_001540075.1, WKC_RS12460, WKC_RS04780, WKC_RS10460, WP_000724164.1, WP_000105636.1, WKC_RS05655